Phenylalanine metabolism in Sphaerochaeta pleomorpha (strain ATCC BAA-1885 / DSM 22778 / Grapes)
Subsystem of Path2Models BMID000000141182, a genome-scale metabolic model of Sphaerochaeta pleomorpha (strain ATCC BAA-1885 / DSM 22778 / Grapes). It holds 6 reactions and 4 genes.
The model assigns no subsystems; reactions are grouped by the KEGG pathway of their KEGG reaction, so a group may be only a fragment of its pathway. Arrows are two-way because the pipeline did not curate directions.

reaction | equation | compartment | EC | gene rule | PMID
L-Phenylalanine:2-oxoglutarate aminotransferase | 2-oxoglutarate + L-phenylalanine ⇌ keto-phenylpyruvate + L-glutamate | intracellular | 2.6.1.1, 2.6.1.24, 2.6.1.42, 2.6.1.5, 2.6.1.57, 2.6.1.58, 2.6.1.60, 2.6.1.7, 2.6.1.9 | SpiGrapes_1302 or SpiGrapes_2923 | -
L-phenylalanine:NAD+ oxidoreductase (deaminating) | H2O + NAD(+) + L-phenylalanine ⇌ H(+) + NADH(2-) + NH4(+) + keto-phenylpyruvate | intracellular | 1.4.1.20, 1.4.1.9 | SpiGrapes_1302 or SpiGrapes_2923 | -
acetaldehyde:NAD+ oxidoreductase (CoA-acetylating) | H(+) + NADH(2-) + acetyl-CoA(4-) ⇌ CoA + acetaldehyde + NAD(+) | intracellular | 1.2.1.10 | SpiGrapes_1027 | -
L-Phenylalanine:oxygen oxidoreductase (deaminating) | H2O + dioxygen + L-phenylalanine ⇌ NH4(+) + keto-phenylpyruvate + hydrogen peroxide | intracellular | 1.4.3.2 | SpiGrapes_1302 or SpiGrapes_2923 | -
L-phenylalanine:pyruvate aminotransferase | pyruvate + L-phenylalanine ⇌ keto-phenylpyruvate + L-alanine zwitterion | intracellular | 2.6.1.58 | SpiGrapes_1302 or SpiGrapes_2923 | -
N-Benzoylglycine amidohydrolase | benzoate + glycine ⇌ N-benzoylglycine + H2O | intracellular | 3.5.1.32 | SpiGrapes_1708 | -